# Alanine, aspartate and glutamate metabolism - Mycobacterium tuberculosis CTRI-2
KEGG pathway mto00250
Organism: Mycobacterium tuberculosis CTRI-2 (Prokaryotes > Bacteria > Actinomycetota > Mycobacterium)
Projected from a reference pathway through KEGG orthologs, so not all of it need apply to this organism.
Class: Metabolism > Amino acid metabolism

[GABA (gamma-Aminobutyrate) shunt (module M00027, complete in this genome)]
1) L-Glutamate => 4-Aminobutanoate. L-Glutamate <=> 4-Aminobutanoate + CO2 (R00261, EC 4.1.1.15). Catalysed by glutamate decarboxylase: gadB (MTCTRI2_3500).
2) 4-Aminobutanoate <=> Succinate semialdehyde. 4-Aminobutanoate + 2-Oxoglutarate <=> Succinate semialdehyde + L-Glutamate (R01648, EC 2.6.1.19). Catalysed by 4-aminobutyrate aminotransferase / (S)-3-amino-2-methylpropionate transaminase / 5-aminovalerate transaminase: gabT (MTCTRI2_2637).
3) Succinate semialdehyde => Succinate. Succinate semialdehyde + NAD+ + H2O <=> Succinate + NADH + H+ (R00713, EC 1.2.1.16). Catalysed by succinate-semialdehyde dehydrogenase / glutarate-semialdehyde dehydrogenase: gabD1 (MTCTRI2_0238), gabD2 (MTCTRI2_1762). Alternatively: Succinate semialdehyde + NADP+ + H2O <=> Succinate + NADPH + H+ (R00714, EC 1.2.1.16, 1.2.1.79). Catalysed by succinate-semialdehyde dehydrogenase / glutarate-semialdehyde dehydrogenase: gabD1, gabD2.

[Further reactions]
- L-Glutamate <=> Ammonia + 2-Oxoglutarate. L-Glutamate + NAD+ + H2O <=> 2-Oxoglutarate + Ammonia + NADH + H+ (R00243, EC 1.4.1.2). Catalysed by glutamate dehydrogenase: gdh (MTCTRI2_2523).
- L-Glutamate <=> Ammonia + 2-Oxoglutarate. L-Glutamate + NADP+ + H2O <=> 2-Oxoglutarate + Ammonia + NADPH + H+ (R00248, EC 1.4.1.13). Catalysed by glutamate synthase (NADPH) large chain: gltB (MTCTRI2_3938); glutamate synthase (NADPH) small chain: gltD (MTCTRI2_3937).
- L-Glutamine + 2-Oxoglutarate => L-Glutamate. 2 L-Glutamate + NADP+ <=> L-Glutamine + 2-Oxoglutarate + NADPH + H+ (R00114, EC 1.4.1.13). Catalysed by glutamate synthase (NADPH) large chain: gltB; glutamate synthase (NADPH) small chain: gltD.
- L-Glutamate => L-Glutamine. ATP + L-Glutamate + Ammonia <=> ADP + Orthophosphate + L-Glutamine (R00253, EC 6.3.1.2). Catalysed by glutamine synthetase: glnA1 (MTCTRI2_2256), glnA2 (MTCTRI2_2258), glnA4 (MTCTRI2_2917), glnA3 (MTCTRI2_1910).
- L-Glutamine => Ammonia + L-Glutamate. L-Glutamine + H2O <=> L-Glutamate + Ammonia (R00256, EC 3.5.1.2, 6.3.5.5). Catalysed by carbamoyl-phosphate synthase large subunit: carB (MTCTRI2_1421); carbamoyl-phosphate synthase small subunit: carA (MTCTRI2_1420); phosphoribosylformylglycinamidine synthase subunit PurQ / glutaminase: purQ (MTCTRI2_0807).
- L-Glutamine => Carbamoyl phosphate. 2 ATP + L-Glutamine + HCO3- + H2O <=> 2 ADP + Orthophosphate + L-Glutamate + Carbamoyl phosphate (R00575, EC 6.3.5.5). Catalysed by carbamoyl-phosphate synthase large subunit: carB; carbamoyl-phosphate synthase small subunit: carA.
- L-Glutamine => D-Glucosamine 6-phosphate. L-Glutamine + D-Fructose 6-phosphate <=> L-Glutamate + D-Glucosamine 6-phosphate (R00768, EC 2.6.1.16). Catalysed by glutamine---fructose-6-phosphate transaminase (isomerizing): glmS (MTCTRI2_3504).
- L-Glutamine => 5-Phosphoribosylamine. 5-Phosphoribosylamine + Diphosphate + L-Glutamate <=> L-Glutamine + 5-Phospho-alpha-D-ribose 1-diphosphate + H2O (R01072, EC 2.4.2.14). Catalysed by amidophosphoribosyltransferase: purF (MTCTRI2_0825).
- (S)-1-Pyrroline-5-carboxylate <=> L-Glutamate. (S)-1-Pyrroline-5-carboxylate + NAD+ + 2 H2O <=> L-Glutamate + NADH + H+ (R00707, EC 1.2.1.88). Catalysed by 1-pyrroline-5-carboxylate dehydrogenase: rocA (MTCTRI2_1218).
- (S)-1-Pyrroline-5-carboxylate <=> L-Glutamate. (S)-1-Pyrroline-5-carboxylate + NADP+ + 2 H2O <=> L-Glutamate + NADPH + H+ (R00708, EC 1.2.1.88). Catalysed by 1-pyrroline-5-carboxylate dehydrogenase: rocA.
- L-Alanine <=> Pyruvate. L-Alanine + 2-Oxoglutarate <=> Pyruvate + L-Glutamate (R00258, EC 2.6.1.2). Catalysed by alanine-synthesizing transaminase: aspC (MTCTRI2_0344).
- Pyruvate => L-Alanine. L-Alanine + NAD+ + H2O <=> Pyruvate + Ammonia + NADH + H+ (R00396, EC 1.4.1.1). Catalysed by alanine dehydrogenase: ald (MTCTRI2_2833).
- L-Aspartate => Oxaloacetate. L-Aspartate + H2O + Oxygen <=> Oxaloacetate + Ammonia + Hydrogen peroxide (R00357, EC 1.4.3.16). Catalysed by L-aspartate oxidase: nadB (MTCTRI2_1622).
- L-Asparagine => L-Aspartate. L-Asparagine + H2O <=> L-Aspartate + Ammonia (R00485, EC 3.5.1.1). Catalysed by L-asparaginase: ansA (MTCTRI2_1581).
- L-Aspartate <=> L-Asparagine. ATP + L-Aspartate + L-Glutamine + H2O <=> AMP + Diphosphate + L-Asparagine + L-Glutamate (R00578, EC 6.3.5.4). Catalysed by asparagine synthase (glutamine-hydrolysing): asnB (MTCTRI2_2236).
- L-Aspartate => N6-(1,2-Dicarboxyethyl)-AMP. GTP + IMP + L-Aspartate <=> GDP + Orthophosphate + N6-(1,2-Dicarboxyethyl)-AMP (R01135, EC 6.3.4.4). Catalysed by adenylosuccinate synthase: purA (MTCTRI2_0364).
- N6-(1,2-Dicarboxyethyl)-AMP => Fumarate. N6-(1,2-Dicarboxyethyl)-AMP <=> Fumarate + AMP (R01083, EC 4.3.2.2). Catalysed by adenylosuccinate lyase: purB (MTCTRI2_0796).
- L-Aspartate => N-Carbamoyl-L-aspartate. Carbamoyl phosphate + L-Aspartate <=> Orthophosphate + N-Carbamoyl-L-aspartate (R01397, EC 2.1.3.2). Catalysed by aspartate carbamoyltransferase catalytic subunit: pyrB (MTCTRI2_1417).
- L-Aspartate => N-(L-Arginino)succinate. ATP + L-Citrulline + L-Aspartate <=> AMP + Diphosphate + N-(L-Arginino)succinate (R01954, EC 6.3.4.5). Catalysed by argininosuccinate synthase: argG (MTCTRI2_1687).
- N-(L-Arginino)succinate => Fumarate. N-(L-Arginino)succinate <=> Fumarate + L-Arginine (R01086, EC 4.3.2.1). Catalysed by argininosuccinate lyase: argH (MTCTRI2_1688).

[Modules complete in this genome]
- GABA (gamma-Aminobutyrate) shunt (M00027)
